# Cardiolipin Biosynthesis CL(20:4(5Z,8Z,11Z,14Z)/20:4(5Z,8Z,11Z,14Z)/20:2(11Z,14Z)/18:1(9Z)) (SMP0250599)

Organism: Homo sapiens
Category: Metabolite Pathway / Metabolic

## Summary
Cardiolipin (CL) is an important component of the inner mitochondrial membrane where it constitutes about 20% of the total lipid composition. It is essential for the optimal function of numerous enzymes that are involved in mitochondrial energy metabolism (Wikipedia). Cardiolipin biosynthesis occurs mainly in the mitochondria, but there also exists an alternative synthesis route for CDP-diacylglycerol that takes place in the endoplasmic reticulum. This second route may supplement this pathway. All membrane-localized enzymes are coloured dark green in the image. First, dihydroxyacetone phosphate (or glycerone phosphate) from glycolysis is used by the cytosolic enzyme glycerol-3-phosphate dehydrogenase [NAD(+)] to synthesize sn-glycerol 3-phosphate. Second, the mitochondrial outer membrane enzyme glycerol-3-phosphate acyltransferase esterifies an acyl-group to the sn-1 position of sn-glycerol 3-phosphate to form 1-acyl-sn-glycerol 3-phosphate (lysophosphatidic acid or LPA). Third, the enzyme 1-acyl-sn-glycerol-3-phosphate acyltransferase converts LPA into phosphatidic acid (PA or 1,2-diacyl-sn-glycerol 3-phosphate) by esterifying an acyl-group to the sn-2 position of the glycerol backbone. PA is then transferred to the inner mitochondrial membrane to continue cardiolipin synthesis. Fourth, magnesium-dependent phosphatidate cytidylyltransferase catalyzes the conversion of PA into CDP-diacylglycerol. Fifth, CDP-diacylglycerol--glycerol-3-phosphate 3-phosphatidyltransferase synthesizes phosphatidylglycerophosphate (PGP). Sixth, phosphatidylglycerophosphatase and protein-tyrosine phosphatase dephosphorylates PGP to form phosphatidylglycerol (PG). Last, cardiolipin synthase catalyzes the synthesis of cardiolipin by transferring a phosphatidyl group from a second CDP-diacylglycerol to PG. It requires a divalent metal cation cofactor.

## Reactions among these elements
1. Dihydroxyacetone phosphate + NADH => Glycerol 3-phosphate + NAD; catalysed by Glycerol-3-phosphate dehydrogenase [NAD(+)], cytoplasmic (GPD1)
2. Arachidonyl-CoA + Glycerol 3-phosphate => Coenzyme A + LysoPA(20:4(5Z,8Z,11Z,14Z)/0:0); catalysed by Glycerol-3-phosphate acyltransferase (GPAM)
3. LysoPA(20:4(5Z,8Z,11Z,14Z)/0:0) + Arachidonyl-CoA => PA(20:4(5Z,8Z,11Z,14Z)/20:4(5Z,8Z,11Z,14Z)) + Coenzyme A; catalysed by 1-Acyl-sn-glycerol-3-phosphate acyltransferase epsilon (AGPAT5)
4. Cytidine triphosphate + PA(20:4(5Z,8Z,11Z,14Z)/20:4(5Z,8Z,11Z,14Z)) => Pyrophosphate + CDP-DG(20:4(5Z,8Z,11Z,14Z)/20:4(5Z,8Z,11Z,14Z)); catalysed by Phosphatidate cytidylyltransferase 2 (CDS2)
5. CDP-DG(20:4(5Z,8Z,11Z,14Z)/20:4(5Z,8Z,11Z,14Z)) + Glycerol 3-phosphate => PGP(20:4(5Z,8Z,11Z,14Z)/20:4(5Z,8Z,11Z,14Z)) + Cytidine monophosphate; catalysed by CDP-diacylglycerol--glycerol-3-phosphate 3-phosphatidyltransferase, mitochondrial (PGS1)

## Proteins
Glycerol-3-phosphate dehydrogenase [NAD(+)], cytoplasmic (GPD1, P21695); 1-Acyl-sn-glycerol-3-phosphate acyltransferase epsilon (AGPAT5, Q9NUQ2); Phosphatidate cytidylyltransferase 2 (CDS2, O95674); CDP-diacylglycerol--glycerol-3-phosphate 3-phosphatidyltransferase, mitochondrial (PGS1, Q32NB8); Phosphatidylglycerophosphatase and protein-tyrosine phosphatase 1 (PTPMT1, Q8WUK0); Cardiolipin synthase (CRLS1, Q9UJA2); Glycerol-3-phosphate acyltransferase

## Genes in the diagram
GPAM

## Metabolites
Arachidonyl-CoA; CDP-DG(20:4(5Z,8Z,11Z,14Z)/20:4(5Z,8Z,11Z,14Z)); Coenzyme A; Cytidine monophosphate; Cytidine triphosphate; Dihydroxyacetone phosphate; Glycerol 3-phosphate; Hydrogen Ion; LysoPA(20:4(5Z,8Z,11Z,14Z)/0:0); NAD; NADH; PA(20:4(5Z,8Z,11Z,14Z)/20:4(5Z,8Z,11Z,14Z)); PG(16:0/16:0); PGP(20:4(5Z,8Z,11Z,14Z)/20:4(5Z,8Z,11Z,14Z)); Phosphate; Pyrophosphate; Water

## References
PMID 16678169, PMID 21173190, PMID 22409430, PMID 18238778, PMID 16460752, PMID 24549054, PMID 7772607, PMID 14702039, PMID 17974005